Cardiolipin Biosynthesis CL(i-12:0/i-12:0/18:0/18:2(9Z,11Z)) (SMP0431081)

Organism: Mus musculus
Category: Metabolite Pathway / Metabolic

Summary
Cardiolipin (CL) is an important component of the inner mitochondrial membrane where it constitutes about 20% of the total lipid composition. It is essential for the optimal function of numerous enzymes that are involved in mitochondrial energy metabolism (Wikipedia). Cardiolipin biosynthesis occurs mainly in the mitochondria, but there also exists an alternative synthesis route for CDP-diacylglycerol that takes place in the endoplasmic reticulum. This second route may supplement this pathway. All membrane-localized enzymes are coloured dark green in the image. First, dihydroxyacetone phosphate (or glycerone phosphate) from glycolysis is used by the cytosolic enzyme glycerol-3-phosphate dehydrogenase [NAD(+)] to synthesize sn-glycerol 3-phosphate. Second, the mitochondrial outer membrane enzyme glycerol-3-phosphate acyltransferase esterifies an acyl-group to the sn-1 position of sn-glycerol 3-phosphate to form 1-acyl-sn-glycerol 3-phosphate (lysophosphatidic acid or LPA). Third, the enzyme 1-acyl-sn-glycerol-3-phosphate acyltransferase converts LPA into phosphatidic acid (PA or 1,2-diacyl-sn-glycerol 3-phosphate) by esterifying an acyl-group to the sn-2 position of the glycerol backbone. PA is then transferred to the inner mitochondrial membrane to continue cardiolipin synthesis. Fourth, magnesium-dependent phosphatidate cytidylyltransferase catalyzes the conversion of PA into CDP-diacylglycerol. Fifth, CDP-diacylglycerol--glycerol-3-phosphate 3-phosphatidyltransferase synthesizes phosphatidylglycerophosphate (PGP). Sixth, phosphatidylglycerophosphatase and protein-tyrosine phosphatase dephosphorylates PGP to form phosphatidylglycerol (PG). Last, cardiolipin synthase catalyzes the synthesis of cardiolipin by transferring a phosphatidyl group from a second CDP-diacylglycerol to PG. It requires a divalent metal cation cofactor.

Reactions among these elements
1. Dihydroxyacetone phosphate + NADH => Glycerol 3-phosphate + NAD; catalysed by Glycerol-3-phosphate dehydrogenase [NAD(+)], cytoplasmic (Gpd1)
2. Isododecanoyl-CoA + Glycerol 3-phosphate => Coenzyme A + LysoPA(i-12:0/0:0); catalysed by Glycerol-3-phosphate acyltransferase
3. LysoPA(i-12:0/0:0) + Isododecanoyl-CoA => PA(i-12:0/i-12:0) + Coenzyme A; catalysed by 1-Acyl-sn-glycerol-3-phosphate acyltransferase epsilon
4. Cytidine triphosphate + PA(i-12:0/i-12:0) => Pyrophosphate + CDP-DG(i-12:0/i-12:0); catalysed by Phosphatidate cytidylyltransferase 2
5. CDP-DG(i-12:0/i-12:0) + Glycerol 3-phosphate => PGP(i-12:0/i-12:0) + Cytidine monophosphate; catalysed by CDP-diacylglycerol--glycerol-3-phosphate 3-phosphatidyltransferase, mitochondrial

Proteins
Glycerol-3-phosphate dehydrogenase [NAD(+)], cytoplasmic (Gpd1, P13707); Glycerol-3-phosphate dehydrogenase [NAD(+)], cytoplasmic (Gpd1, Q5DTS5); 1-Acyl-sn-glycerol-3-phosphate acyltransferase epsilon (Agpat5, Q9D1E8); 1-acyl-sn-glycerol-3-phosphate acyltransferase epsilon (Agpat5, Q8CGN6); Phosphatidate cytidylyltransferase 2 (Cds2, Q99L43); Phosphatidate cytidylyltransferase 2 (Cds2, Q6NSU1); CDP-diacylglycerol--glycerol-3-phosphate 3-phosphatidyltransferase, mitochondrial (Pgs1, Q8BHF7); CDP-diacylglycerol--glycerol-3-phosphate 3-phosphatidyltransferase, mitochondrial (Pgs1, Q8R4R7); Phosphatidylglycerophosphatase and protein-tyrosine phosphatase 1 (Ptpmt1, Q66GT5); Phosphatidylglycerophosphatase and protein-tyrosine phosphatase 1 (Ptpmt1, Q9D622); Glycerol-3-phosphate acyltransferase; Cardiolipin synthase

Genes in the diagram
Gpam, Crls1

Metabolites
CDP-DG(i-12:0/i-12:0); Coenzyme A; Cytidine monophosphate; Cytidine triphosphate; Dihydroxyacetone phosphate; Glycerol 3-phosphate; Hydrogen Ion; Isododecanoyl-CoA; LysoPA(i-12:0/0:0); NAD; NADH; PA(i-12:0/i-12:0); PG(16:0/16:0); PGP(i-12:0/i-12:0); Phosphate; Pyrophosphate; Water

References
PMID 3027100, PMID 3755721, PMID 3015943, PMID 1721057, PMID 16682971, PMID 16141072